Cardiolipin Biosynthesis CL(15:0/15:1(11Z)/15:1(11Z)/15:1(11Z)) (SMP0010633, PW011491)

Organism: Saccharomyces cerevisiae
Category: Metabolite Pathway / Metabolic

Description
The biosynthesis of cardiolipin (CL) begins in the endoplasmic reticulum. Glycerone phosphate interacts with an NADPH resulting in the release of NADP and glycerol 3-phosphate. Glycerol 3-phosphate reacts with glycerol-3-phosphate O-acyltransferase resulting in the release of 1-acyl-sn-glycerol 3-phosphate (lysophosphatidic acid or LysoPA). The resulting compound reacts with an acyl-CoA via lysophosphatidate acyltransferase, resulting in the release of a phosphatidic acid (PA or 1,2-diacyl-sn-glycerol 3-phosphate). Phosphatidic acid is transported to the mitochondrial outer membrane. Once in, it gets transported into the mitochondrial inner membrane. The phosphatidic acid reacts with cytidine triphosphate through a phosphatidate cytidyltransferase resulting in the release of a CDP-diacylglycerol (CDP-DG). The resulting compound reacts with a glycerol 3-phosphate through a CDP-diacylglycerol-glycerol-3-phosphate 3-phosphatidyltransferase resulting in the release of cytidine monophosphate and phosphatidylglycerophosphate (PGP). PGP reacts with phosphatidylglycerophosphatase GEP4 resulting in the release of phosphatidylglycerol (PG). PG reacts with a CDP-DG through a cardiolipin synthase resulting in the release of CL and cytidine monophosphate. Cardiolipin remodelling begins with the removal of an acyl chain to form 1-monolysocardiolipin (1-MLCL) via the lipase Cld1p. This is followed by the enzyme Taz1p transferring an acyl chain from a phospholipid (e.g. phosphatidylcholine) to reform cardiolipin.

Reactions and transport
1. Hydrogen Ion + Glycerone phosphate + NADPH => NADP + Glycerol 3-phosphate
2. (2E)-Hexadecenoyl-CoA + Glycerol 3-phosphate => Coenzyme A + 1-palmitoylglycerol 3-phosphate; enzyme: Glycerol-3-phosphate O-acyltransferase (GPT2, SCT1)
3. Palmityl-CoA + 1-palmitoylglycerol 3-phosphate => Coenzyme A + PA(15:0/15:1(11Z)); enzyme: oleoyl-CoA: lysophosphatidate acyltransferase (LOA1, ALE1, TGL4, SLC1, TGL5)
4. Transport: PA(15:0/15:1(11Z)) [Mitochondrial Outer Membrane] => PA(15:0/15:1(11Z)) [Inner Membrane]; transporter: Ups1/Mdm35p heterodimer (UPS1, MDM35)
5. Transport: PA(15:0/15:1(11Z)) [Endoplasmic Reticulum] => PA(15:0/15:1(11Z)) [Mitochondrial Outer Membrane]; transporter: ERMES COMPLEX (MMM1, MDM12, MDM10, MDM34)
6. PA(15:0/15:1(11Z)) + Cytidine triphosphate + Hydrogen Ion => CDP-DG(15:0/15:1(11Z)) + Pyrophosphate; enzyme: Phosphatidate cytidylyltransferase (CDS1, TAM41); EC 2.7.7.41
7. CDP-DG(15:0/15:1(11Z)) + Glycerol 3-phosphate => Cytidine monophosphate + Hydrogen Ion + PGP(15:0/15:1(11Z)); enzyme: CDP-diacylglycerol--glycerol-3-phosphate 3-phosphatidyltransferase (PGS1); EC 2.7.8.5
8. Water + PGP(15:0/15:1(11Z)) => PG(15:0/15:1(11Z)) + Phosphate; enzyme: Phosphatidylglycerophosphatase GEP4, mitochondrial (GEP4); EC 3.1.3.27
9. PG(15:0/15:1(11Z)) + CDP-DG(15:1(11Z)/15:1(11Z)) => Cytidine monophosphate + CL(15:0/15:1(11Z)/15:1(11Z)/15:1(11Z)) + Hydrogen Ion; enzyme: Cardiolipin synthase (CMP-forming) (CRD1); EC 2.7.8.41
10. CL(15:0/15:1(11Z)/15:1(11Z)/15:1(11Z)) => CL(15:0/15:1(11Z)/15:1(11Z)/15:1(11Z)) (the change is not specified)
11. CL(15:0/15:1(11Z)/15:1(11Z)/15:1(11Z)) => 1-MLCL(0:0/16:0/16:0/16:0); enzyme: lipase Cldp1 (CENPK1137D_3078)
12. 1-MLCL(0:0/16:0/16:0/16:0) => 2-MLCL(16:0/16:0/16:0/0:0)
13. 2-MLCL(16:0/16:0/16:0/0:0) => 2-MLCL(16:0/16:0/16:0/0:0) (the change is not specified)
14. 2-MLCL(16:0/16:0/16:0/0:0) => CL(15:0/15:1(11Z)/15:1(11Z)/15:1(11Z)); enzyme: transacylase Taz1p (CENPK1137D_1833)

Proteins
Glycerol-3-phosphate O-acyltransferase 2 (GPT2, P36148); Glycerol-3-phosphate O-acyltransferase 1 (SCT1, P32784); acyl-CoA:lyso-phospholipid acyltransferase (ALE1, Q08548); Probable 1-acyl-sn-glycerol-3-phosphate acyltransferase (SLC1, P33333); Lipase 4 (TGL4, P36165); Lysophosphatidic acid:oleoyl-CoA acyltransferase 1 (LOA1, Q06508); Lipase 5 (TGL5, Q12043); CDP-diacylglycerol--glycerol-3-phosphate 3-phosphatidyltransferase (PGS1, P25578); Phosphatidate cytidylyltransferase, mitochondrial (TAM41, P53230); Phosphatidylglycerophosphatase GEP4, mitochondrial (GEP4, P38812); Protein UPS1, mitochondrial (UPS1, Q05776); Mitochondrial distribution and morphology protein 34 (MDM34, P53083); Phosphatidate cytidylyltransferase (CDS1, P38221); Mitochondrial distribution and morphology protein 35 (MDM35, O60200); Maintenance of mitochondrial morphology protein 1 (MMM1, P41800); Mitochondrial distribution and morphology protein 10 (MDM10, P18409); Mitochondrial distribution and morphology protein 12 (MDM12, Q92328); Cardiolipin synthase (CMP-forming) (CRD1, Q07560); lipase Cldp1 (CENPK1137D_3078, N1P9W4); transacylase Taz1p (CENPK1137D_1833, N1NWI7)

Metabolites
(2E)-Hexadecenoyl-CoA; 1-MLCL(0:0/16:0/16:0/16:0); 1-palmitoylglycerol 3-phosphate; 2-MLCL(16:0/16:0/16:0/0:0); CDP-DG(15:0/15:1(11Z)); CDP-DG(15:1(11Z)/15:1(11Z)); CL(15:0/15:1(11Z)/15:1(11Z)/15:1(11Z)); Coenzyme A; Cytidine monophosphate; Cytidine triphosphate; Glycerol 3-phosphate; Glycerone phosphate; Hydrogen Ion; NADP; NADPH; PA(15:0/15:1(11Z)); PG(15:0/15:1(11Z)); PGP(15:0/15:1(11Z)); Palmityl-CoA; Phosphate; Pyrophosphate; Water

References
PMID 8196651, PMID 7961476, PMID 15210723, PMID 7476212, PMID 8789261, PMID 9169874, PMID 11544256, PMID 8196765, PMID 24374639, PMID 7608137, PMID 1332308, PMID 8972579, PMID 8203164